Cardiolipin Biosynthesis CL(8:0/a-15:0/20:0/i-24:0) (SMP0410298)

Organism: Mus musculus
Category: Metabolite Pathway / Metabolic

Summary:
Cardiolipin (CL) is an important component of the inner mitochondrial membrane where it constitutes about 20% of the total lipid composition. It is essential for the optimal function of numerous enzymes that are involved in mitochondrial energy metabolism (Wikipedia). Cardiolipin biosynthesis occurs mainly in the mitochondria, but there also exists an alternative synthesis route for CDP-diacylglycerol that takes place in the endoplasmic reticulum. This second route may supplement this pathway. All membrane-localized enzymes are coloured dark green in the image. First, dihydroxyacetone phosphate (or glycerone phosphate) from glycolysis is used by the cytosolic enzyme glycerol-3-phosphate dehydrogenase [NAD(+)] to synthesize sn-glycerol 3-phosphate. Second, the mitochondrial outer membrane enzyme glycerol-3-phosphate acyltransferase esterifies an acyl-group to the sn-1 position of sn-glycerol 3-phosphate to form 1-acyl-sn-glycerol 3-phosphate (lysophosphatidic acid or LPA). Third, the enzyme 1-acyl-sn-glycerol-3-phosphate acyltransferase converts LPA into phosphatidic acid (PA or 1,2-diacyl-sn-glycerol 3-phosphate) by esterifying an acyl-group to the sn-2 position of the glycerol backbone. PA is then transferred to the inner mitochondrial membrane to continue cardiolipin synthesis. Fourth, magnesium-dependent phosphatidate cytidylyltransferase catalyzes the conversion of PA into CDP-diacylglycerol. Fifth, CDP-diacylglycerol--glycerol-3-phosphate 3-phosphatidyltransferase synthesizes phosphatidylglycerophosphate (PGP). Sixth, phosphatidylglycerophosphatase and protein-tyrosine phosphatase dephosphorylates PGP to form phosphatidylglycerol (PG). Last, cardiolipin synthase catalyzes the synthesis of cardiolipin by transferring a phosphatidyl group from a second CDP-diacylglycerol to PG. It requires a divalent metal cation cofactor.

Reactions among these elements:
1. Dihydroxyacetone phosphate + NADH => Glycerol 3-phosphate + NAD; catalyst: Glycerol-3-phosphate dehydrogenase [NAD(+)], cytoplasmic (Gpd1)
2. Octanoyl-CoA + Glycerol 3-phosphate => Coenzyme A + LysoPA(8:0/0:0); catalyst: Glycerol-3-phosphate acyltransferase (Gpam)
3. LysoPA(8:0/0:0) + Anteisopentadecanoyl-CoA => Coenzyme A + PA(8:0/a-15:0); catalyst: 1-Acyl-sn-glycerol-3-phosphate acyltransferase epsilon

Proteins:
Glycerol-3-phosphate dehydrogenase [NAD(+)], cytoplasmic (Gpd1, P13707); Glycerol-3-phosphate dehydrogenase [NAD(+)], cytoplasmic (Gpd1, Q5DTS5); 1-Acyl-sn-glycerol-3-phosphate acyltransferase epsilon (Agpat5, Q9D1E8); 1-acyl-sn-glycerol-3-phosphate acyltransferase epsilon (Agpat5, Q8CGN6); Phosphatidate cytidylyltransferase 2 (Cds2, Q99L43); Phosphatidate cytidylyltransferase 2 (Cds2, Q6NSU1); CDP-diacylglycerol--glycerol-3-phosphate 3-phosphatidyltransferase, mitochondrial (Pgs1, Q8BHF7); CDP-diacylglycerol--glycerol-3-phosphate 3-phosphatidyltransferase, mitochondrial (Pgs1, Q8R4R7); Phosphatidylglycerophosphatase and protein-tyrosine phosphatase 1 (Ptpmt1, Q66GT5); Phosphatidylglycerophosphatase and protein-tyrosine phosphatase 1 (Ptpmt1, Q9D622); Glycerol-3-phosphate acyltransferase; Cardiolipin synthase

Genes in the diagram:
Gpam, Crls1

Metabolites:
Anteisopentadecanoyl-CoA; Coenzyme A; Cytidine monophosphate; Cytidine triphosphate; Dihydroxyacetone phosphate; Glycerol 3-phosphate; Hydrogen Ion; LysoPA(8:0/0:0); NAD; NADH; Octanoyl-CoA; PA(8:0/a-15:0); PG(16:0/16:0); Phosphate; Pyrophosphate; Water

References:
PMID 3027100, PMID 3755721, PMID 3015943, PMID 1721057, PMID 16682971, PMID 16141072